Organism: Homo sapiens
Category: Metabolic

Description:
A triglyceride (TG, triacylglycerol, TAG, or triacylglyceride) is an ester derived from glycerol and three fatty acids. Triglycerides are the main constituents of body fat in humans and other animals, as well as vegetable fat. They are also present in the blood to enable the bidirectional transference of adipose fat and blood glucose from the liver, and are a major component of human skin oils. (Wikipedia) De novo biosynthesis of triglycerides is also known as the phosphatidic acid pathway, and it is mainly associated with the liver and adipose tissue. All membrane-localized enzymes are coloured dark green in the image. First, dihydroxyacetone phosphate (or glycerone phosphate) from glycolysis is used by the cytosolic enzyme glycerol-3-phosphate dehydrogenase [NAD(+)] to synthesize sn-glycerol 3-phosphate. Second, the mitochondrial outer membrane enzyme glycerol-3-phosphate acyltransferase esterifies an acyl-group to the sn-1 position of sn-glycerol 3-phosphate to form 1-acyl-sn-glycerol 3-phosphate (lysophosphatidic acid or LPA). The next three steps are localized to the endoplasmic reticulum membrane. The enzyme 1-acyl-sn-glycerol-3-phosphate acyltransferase converts LPA into phosphatidic acid (1,2-diacyl-sn-glycerol 3-phosphate) by esterifying an acyl-group to the sn-2 position of the glycerol backbone. Next, magnesium-dependent phosphatidate phosphatase catalyzes the conversion of phosphatidic acid into diacylglycerol. Last, the enzyme diacylglycerol O-acyltransferase synthesizes triacylglycerol from diacylglycerol and a fatty acyl-CoA.

Steps:
1. NADH + Dihydroxyacetone phosphate + Hydrogen Ion => NAD + Glycerol 3-phosphate; enzyme: Glycerol-3-phosphate dehydrogenase [NAD(+)], cytoplasmic (GPD1)
2. Docosanoyl-CoA + Glycerol 3-phosphate => Coenzyme A + LPA(22:0/0:0); enzyme: Glycerol-3-phosphate acyltransferase 1, mitochondrial (GPAM)
3. Stearoyl-CoA + LPA(22:0/0:0) => Coenzyme A + PA(22:0/18:0); enzyme: 1-acyl-sn-glycerol-3-phosphate acyltransferase alpha (AGPAT1)
4. Water + PA(22:0/18:0) => DG(22:0/18:0/0:0) + Phosphate; enzyme: Phosphatidate phosphatase LPIN1 (LPIN1)
5. Anteisopentacosanoyl-CoA + DG(22:0/18:0/0:0) => Coenzyme A + TG(22:0/18:0/a-25:0); enzyme: Diacylglycerol O-acyltransferase 1 (DGAT1)

Linked pathways:
Glycolysis via Dihydroxyacetone phosphate

Proteins:
Glycerol-3-phosphate acyltransferase 1, mitochondrial (GPAM, Q9HCL2); Glycerol-3-phosphate dehydrogenase [NAD(+)], cytoplasmic (GPD1, P21695); 1-acyl-sn-glycerol-3-phosphate acyltransferase alpha (AGPAT1, Q99943); Diacylglycerol O-acyltransferase 1 (DGAT1, O75907); Phosphatidate phosphatase LPIN1 (LPIN1, Q14693)

Metabolites:
Anteisopentacosanoyl-CoA; Coenzyme A; DG(22:0/18:0/0:0); Dihydroxyacetone phosphate; Docosanoyl-CoA; Glycerol 3-phosphate; Hydrogen Ion; LPA(22:0/0:0); NAD; NADH; PA(22:0/18:0); Phosphate; Stearoyl-CoA; TG(22:0/18:0/a-25:0); Water

References:
PMID 18238778, PMID 21873652, PMID 16214399, PMID 8944226, PMID 24549054, PMID 7772607, PMID 14702039, PMID 17974005

Pathway: De Novo Triacylglycerol Biosynthesis TG(22:0/18:0/a-25:0) (SMP0036146, PW037048)